A KEGG organism pathway
Organism: Kangiella koreensis (Prokaryotes > Bacteria > other Gammaproteobacteria > Kangiella) (part 7 of 7)
Derived from the reference map by orthology, which does not show that the pathway is active here.

[Further reactions]
Biotinyl-5'-AMP <=> Holo-[carboxylase]. Biotinyl-5'-AMP + Apo-[carboxylase] <=> AMP + Holo-[carboxylase] (R05145, EC 6.3.4.15). Catalysed by BirA family transcriptional regulator, biotin operon repressor / biotin---[acetyl-CoA-carboxylase] ligase: Kkor_0421.
HCO3- <=> CO2. HCO3- + H+ <=> CO2 + H2O (R10092, EC 4.2.1.1). Catalysed by carbonic anhydrase: Kkor_0271.
S-Adenosyl-L-homocysteine <=> S-Inosyl-L-homocysteine. S-Adenosyl-L-homocysteine + H2O <=> S-Inosyl-L-homocysteine + Ammonia (R00193, EC 3.5.4.28). Catalysed by 5-methylthioadenosine/S-adenosylhomocysteine deaminase: Kkor_0891.
Tetrahydrobiopterin <=> 4a-Hydroxytetrahydrobiopterin. L-Phenylalanine + Tetrahydrobiopterin + Oxygen <=> L-Tyrosine + 4a-Hydroxytetrahydrobiopterin (R07211, EC 1.14.16.1). Catalysed by phenylalanine-4-hydroxylase: Kkor_1221, Kkor_1520.
4a-Hydroxytetrahydrobiopterin <=> Dihydrobiopterin. 4a-Hydroxytetrahydrobiopterin <=> Dihydrobiopterin + H2O (R04734, EC 4.2.1.96). Catalysed by 4a-hydroxytetrahydrobiopterin dehydratase: Kkor_0511.
Tetrahydrobiopterin <=> 7,8-Dihydrobiopterin. Tetrahydrobiopterin + NADP+ <=> 7,8-Dihydrobiopterin + NADPH + H+ (R11765, EC 1.5.1.3). Catalysed by dihydrofolate reductase: Kkor_2415.
Reduced FMN <=> Prenylated FMNH2. Dimethylallyl phosphate + Reduced FMN <=> Prenylated FMNH2 + Orthophosphate (R11225, EC 2.5.1.129). Catalysed by flavin prenyltransferase: Kkor_0603.
S-(Hydroxymethyl)glutathione <=> S-Formylglutathione. S-(Hydroxymethyl)glutathione + NAD+ <=> S-Formylglutathione + NADH + H+ (R06983, EC 1.1.1.284). Catalysed by S-(hydroxymethyl)glutathione dehydrogenase / alcohol dehydrogenase: Kkor_2048.
S-Formylglutathione <=> Formate. S-Formylglutathione + H2O <=> Formate + Glutathione (R00527, EC 3.1.2.12). Catalysed by S-formylglutathione hydrolase: Kkor_2047.
Molybdoenzyme molybdenum cofactor <=> Guanylyl molybdenum cofactor. Molybdoenzyme molybdenum cofactor + GTP <=> Guanylyl molybdenum cofactor + Diphosphate (R11581, EC 2.7.7.77). Catalysed by molybdenum cofactor guanylyltransferase: Kkor_1334.
5-Oxoproline <=> L-Glutamate. ATP + 5-Oxoproline + 2 H2O <=> ADP + Orthophosphate + L-Glutamate (R00251, EC 3.5.2.9). Catalysed by 5-oxoprolinase (ATP-hydrolysing) subunit A: Kkor_0562; 5-oxoprolinase (ATP-hydrolysing) subunit B: Kkor_0561.
Propanoate <=> Propanoyl-CoA. ATP + Propanoate + CoA <=> AMP + Diphosphate + Propanoyl-CoA (R00925, EC 6.2.1.1). Catalysed by acetyl-CoA synthetase: Kkor_0349, Kkor_1563.
Propanoate <=> Propanoyl phosphate. ATP + Propanoate <=> ADP + Propanoyl phosphate (R01353, EC 2.7.2.15). Catalysed by propionate kinase: Kkor_1315.
D-Tagatose 6-phosphate <=> D-Tagatose 1,6-bisphosphate. D-Tagatose 6-phosphate + ATP <=> D-Tagatose 1,6-bisphosphate + ADP (R03236, EC 2.7.1.11). Catalysed by ATP-dependent phosphofructokinase / diphosphate-dependent phosphofructokinase: Kkor_0601.
myo-Inositol 4-phosphate <=> myo-Inositol. myo-Inositol 4-phosphate + H2O <=> myo-Inositol + Orthophosphate (R01186, EC 3.1.3.25). Catalysed by myo-inositol-1(or 4)-monophosphatase: Kkor_1510.
Agmatine <=> N-Carbamoylputrescine. Agmatine + H2O <=> N-Carbamoylputrescine + Ammonia (R01416, EC 3.5.3.12). Catalysed by agmatine deiminase: Kkor_1127.
N-Carbamoylputrescine <=> Putrescine. N-Carbamoylputrescine + H2O <=> Putrescine + CO2 + Ammonia (R01152, EC 3.5.1.53). Catalysed by N-carbamoylputrescine amidase: Kkor_1126.
3,4-Dihydroxymandelaldehyde <=> 3,4-Dihydroxyphenylethyleneglycol. 3,4-Dihydroxyphenylethyleneglycol + NAD+ <=> 3,4-Dihydroxymandelaldehyde + NADH + H+ (R04880, EC 1.1.1.1). Catalysed by S-(hydroxymethyl)glutathione dehydrogenase / alcohol dehydrogenase: Kkor_2048.
L-Glutamate 5-semialdehyde <=> L-Glutamate. L-Glutamate 5-semialdehyde + NAD+ + H2O <=> L-Glutamate + NADH + H+ (R00245, EC 1.2.1.88). Catalysed by RHH-type transcriptional regulator, proline utilization regulon repressor / proline dehydrogenase / delta 1-pyrroline-5-carboxylate dehydrogenase: Kkor_2154.
3'-Phosphoadenylyl sulfate <=> Adenylyl sulfate. 3'-Phosphoadenylyl sulfate + H2O <=> Adenylyl sulfate + Orthophosphate (R00508, EC 3.1.3.7). Catalysed by 3'(2'), 5'-bisphosphate nucleotidase: Kkor_0914.
sn-Glycerol 3-phosphate <=> Glycerone phosphate. sn-Glycerol 3-phosphate + NAD+ <=> Glycerone phosphate + NADH + H+ (R00842, EC 1.1.1.94). Catalysed by glycerol-3-phosphate dehydrogenase (NAD(P)+): Kkor_2293.
sn-Glycerol 3-phosphate <=> Glycerone phosphate. sn-Glycerol 3-phosphate + NADP+ <=> Glycerone phosphate + NADPH + H+ (R00844, EC 1.1.1.94). Catalysed by glycerol-3-phosphate dehydrogenase (NAD(P)+): Kkor_2293.
sn-Glycerol 3-phosphate <=> 1-Acyl-sn-glycerol 3-phosphate. Acyl phosphate + sn-Glycerol 3-phosphate <=> 1-Acyl-sn-glycerol 3-phosphate + Orthophosphate (R12241, EC 2.3.1.275). Catalysed by acyl phosphate:glycerol-3-phosphate acyltransferase: Kkor_2167.
1-Organyl-2-lyso-sn-glycero-3-phosphocholine <=> 1-Radyl-2-acyl-sn-glycero-3-phosphocholine. 1-Radyl-2-acyl-sn-glycero-3-phosphocholine + H2O <=> 1-Organyl-2-lyso-sn-glycero-3-phosphocholine + Carboxylate (R07387, EC 3.1.1.4). Catalysed by phospholipase A1/A2: Kkor_0588.
1,2-Diacyl-sn-glycerol <=> Phosphatidate. ATP + 1,2-Diacyl-sn-glycerol <=> ADP + Phosphatidate (R02240, EC 2.7.1.107). Catalysed by diacylglycerol kinase (ATP): Kkor_2126.
1-Aminocyclopropane-1-carboxylate <=> 2-Oxobutanoate. 1-Aminocyclopropane-1-carboxylate + H2O <=> 2-Oxobutanoate + Ammonia (R00997, EC 3.5.99.7). Catalysed by 1-aminocyclopropane-1-carboxylate deaminase: Kkor_2085.
CDP-diacylglycerol <=> Phosphatidylglycerophosphate. CDP-diacylglycerol + sn-Glycerol 3-phosphate <=> CMP + Phosphatidylglycerophosphate (R01801, EC 2.7.8.5). Catalysed by CDP-diacylglycerol---glycerol-3-phosphate 3-phosphatidyltransferase: Kkor_0947.
Phosphatidylglycerophosphate <=> Phosphatidylglycerol. Phosphatidylglycerophosphate + H2O <=> Phosphatidylglycerol + Orthophosphate (R02029, EC 3.1.3.27). Catalysed by phosphatidylglycerophosphatase A: Kkor_0477.
CDP-diacylglycerol + Phosphatidylglycerol <=> Cardiolipin. Phosphatidylglycerol + CDP-diacylglycerol <=> Cardiolipin + CMP (R02030, EC 2.7.8.41). Catalysed by cardiolipin synthase (CMP-forming): Kkor_1682.
Cardiolipin <=> Phosphatidylglycerol. 2 Phosphatidylglycerol <=> Cardiolipin + Glycerol (R07390, EC 2.7.8.-). Catalysed by cardiolipin synthase A/B: Kkor_1317.
D-Ornithine <=> 5-Amino-2-oxopentanoic acid. D-Ornithine + 2-Oxo acid <=> 5-Amino-2-oxopentanoic acid + D-Amino acid (R02459, EC 2.6.1.21). Catalysed by D-alanine transaminase: Kkor_0334.
Glutathione <=> Cys-Gly. Glutathione + H2O <=> Cys-Gly + L-Glutamate (R00494, EC 3.4.19.13). Catalysed by gamma-glutamyltranspeptidase / glutathione hydrolase: Kkor_1582, Kkor_1697.
Cys-Gly <=> Glycine + L-Cysteine. Cys-Gly + H2O <=> L-Cysteine + Glycine (R00899, EC 3.4.11.1, 3.4.11.2, 3.4.11.23). Catalysed by leucyl aminopeptidase: Kkor_1822; aminopeptidase N: Kkor_1489; PepB aminopeptidase: Kkor_0363.
Glutathione <=> (5-L-Glutamyl)-L-amino acid. Glutathione + L-Amino acid <=> Cys-Gly + (5-L-Glutamyl)-L-amino acid (R01262, EC 2.3.2.2). Catalysed by gamma-glutamyltranspeptidase / glutathione hydrolase: Kkor_1582, Kkor_1697.
Glutathione <=> R-S-Glutathione. RX + Glutathione <=> Halide + R-S-Glutathione (R03522, EC 2.5.1.18). Catalysed by glutathione S-transferase: Kkor_0243, Kkor_0339, Kkor_0876.
R-S-Glutathione <=> R-S-Cysteinylglycine. R-S-Glutathione + H2O <=> R-S-Cysteinylglycine + L-Glutamate (R03916, EC 2.3.2.2). Catalysed by gamma-glutamyltranspeptidase / glutathione hydrolase: Kkor_1582, Kkor_1697.
R-S-Cysteinylglycine <=> S-Substituted L-cysteine. R-S-Cysteinylglycine + H2O <=> S-Substituted L-cysteine + Glycine (R04951, EC 3.4.11.1, 3.4.11.2, 3.4.11.23). Catalysed by leucyl aminopeptidase: Kkor_1822; aminopeptidase N: Kkor_1489; PepB aminopeptidase: Kkor_0363.
Glutathione disulfide <=> Glutathione. 2 Glutathione + NADP+ <=> Glutathione disulfide + NADPH + H+ (R00115, EC 1.8.1.7). Catalysed by glutathione reductase (NADPH): Kkor_2548.
Glutathione disulfide <=> Glutathione. Hydrogen peroxide + 2 Glutathione <=> Glutathione disulfide + 2 H2O (R00274, EC 1.11.1.9). Catalysed by glutathione peroxidase: Kkor_0762.
Glutathione disulfide <=> Glutathione. 2 Glutathione + ROOH <=> Glutathione disulfide + H2O + ROH (R12578, EC 1.11.1.27). Catalysed by glutaredoxin/glutathione-dependent peroxiredoxin: Kkor_1581.
L-Asparagine <=> L-Aspartate. ATP + L-Aspartate + Ammonia <=> AMP + Diphosphate + L-Asparagine (R00483, EC 6.3.1.1). Catalysed by aspartate--ammonia ligase: Kkor_0564.
L-Asparagine <=> L-Aspartate. L-Asparagine + H2O <=> L-Aspartate + Ammonia (R00485, EC 3.5.1.1). Catalysed by L-asparaginase: Kkor_1149; L-asparaginase / beta-aspartyl-peptidase: Kkor_1734.
Nitrile <=> Ammonia. Nitrile + 2 H2O <=> Carboxylate + Ammonia (R00540, EC 3.5.5.1). Catalysed by nitrilase: Kkor_0639.
L-Asparagine <=> L-Aspartate. ATP + L-Aspartate + L-Glutamine + H2O <=> AMP + Diphosphate + L-Asparagine + L-Glutamate (R00578, EC 6.3.5.4). Catalysed by asparagine synthase (glutamine-hydrolysing): Kkor_2050.
ITP <=> IMP. ITP + H2O <=> IMP + Diphosphate (R00720, EC 3.6.1.66). Catalysed by XTP/dITP diphosphohydrolase: Kkor_0213; nucleoside triphosphate diphosphatase: Kkor_0846.
ITP <=> IDP. ATP + IDP <=> ADP + ITP (R00722, EC 2.7.4.6). Catalysed by nucleoside-diphosphate kinase: Kkor_1842.
Ethanol <=> Acetaldehyde. Ethanol + NADP+ <=> Acetaldehyde + NADPH + H+ (R00746, EC 1.1.1.2). Catalysed by alcohol dehydrogenase (NADP+): Kkor_0616.
Ethanol <=> Acetaldehyde. Ethanol + NAD+ <=> Acetaldehyde + NADH + H+ (R00754, EC 1.1.1.1). Catalysed by S-(hydroxymethyl)glutathione dehydrogenase / alcohol dehydrogenase: Kkor_2048.
ADP-ribose <=> D-Ribose 5-phosphate. ADP-ribose + H2O <=> AMP + D-Ribose 5-phosphate (R01054, EC 3.6.1.13, 3.6.1.-). Catalysed by ADP-ribose diphosphatase: Kkor_2011; ADP compounds hydrolase: Kkor_2304.
Cob(I)alamin <=> Cobamide coenzyme. ATP + Cob(I)alamin <=> Triphosphate + Cobamide coenzyme (R01492, EC 2.5.1.17). Catalysed by cob(I)alamin adenosyltransferase: Kkor_1603.
Deoxycytidine <=> dCMP. dCMP + H2O <=> Deoxycytidine + Orthophosphate (R01664, EC 3.1.3.5). Catalysed by 5'-nucleotidase: Kkor_0062, Kkor_0991; 5'/3'-nucleotidase: Kkor_0863.
(R)-S-Lactoylglutathione <=> (R)-Lactate. (R)-S-Lactoylglutathione + H2O <=> Glutathione + (R)-Lactate (R01736, EC 3.1.2.6). Catalysed by hydroxyacylglutathione hydrolase: Kkor_1932.
O-Acetyl-L-homoserine <=> L-Homoserine. Acetyl-CoA + L-Homoserine <=> CoA + O-Acetyl-L-homoserine (R01776, EC 2.3.1.31). Catalysed by homoserine O-acetyltransferase/O-succinyltransferase: Kkor_1613.
O-Acetyl-L-homoserine <=> L-Homocysteine. O-Acetyl-L-homoserine + Thiosulfate + Thioredoxin + H+ <=> L-Homocysteine + Sulfite + Thioredoxin disulfide + Acetate (R02026). Catalysed by cystathionine gamma-synthase: Kkor_1612.
Arachidonate <=> Phosphatidylcholine. Phosphatidylcholine + H2O <=> 1-Acyl-sn-glycero-3-phosphocholine + Arachidonate (R01317, EC 3.1.1.4). Catalysed by phospholipase A1/A2: Kkor_0588.
Nicotinamide-beta-riboside <=> Nicotinamide D-ribonucleotide. Nicotinamide D-ribonucleotide + H2O <=> Nicotinamide-beta-riboside + Orthophosphate (R02323, EC 3.1.3.5). Catalysed by 5'-nucleotidase: Kkor_0062, Kkor_0991; 5'/3'-nucleotidase: Kkor_0863.
Nicotinamide D-ribonucleotide <=> NAD+. NAD+ + H2O <=> AMP + Nicotinamide D-ribonucleotide (R00103, EC 3.6.1.22, 3.6.1.9). Catalysed by NAD+ diphosphatase: Kkor_1998; nucleoside triphosphate diphosphatase: Kkor_0846.
Nicotinamide D-ribonucleotide <=> NAD+. ATP + Nicotinamide D-ribonucleotide <=> Diphosphate + NAD+ (R00137, EC 2.7.7.18). Catalysed by nicotinate-nucleotide adenylyltransferase: Kkor_0326.
Nicotinamide D-ribonucleotide <=> Nicotinate D-ribonucleotide. Nicotinamide D-ribonucleotide + H2O <=> Nicotinate D-ribonucleotide + Ammonia (R02322, EC 3.5.1.42). Catalysed by nicotinamide-nucleotide amidase: Kkor_1441.
Deoxyuridine <=> dUMP. dUMP + H2O <=> Deoxyuridine + Orthophosphate (R02102, EC 3.1.3.5). Catalysed by 5'-nucleotidase: Kkor_0062, Kkor_0991; 5'/3'-nucleotidase: Kkor_0863.
Deoxyuridine <=> Uracil. Deoxyuridine + Orthophosphate <=> Uracil + 2-Deoxy-D-ribose 1-phosphate (R02484, EC 2.4.2.4). Catalysed by thymidine phosphorylase: Kkor_1310, Kkor_1364.
(R)-S-Lactoylglutathione <=> Methylglyoxal. (R)-S-Lactoylglutathione <=> Glutathione + Methylglyoxal (R02530, EC 4.4.1.5). Catalysed by lactoylglutathione lyase: Kkor_1730, Kkor_1887.
N-Trimethyl-2-aminoethylphosphonate <=> CMP-N-trimethyl-2-aminoethylphosphonate. CTP + N-Trimethyl-2-aminoethylphosphonate <=> Diphosphate + CMP-N-trimethyl-2-aminoethylphosphonate (R02590, EC 2.7.7.15). Catalysed by choline-phosphate cytidylyltransferase: Kkor_2550.
3-Oxoacyl-[acyl-carrier protein] <=> (3R)-3-Hydroxyacyl-[acyl-carrier protein]. (3R)-3-Hydroxyacyl-[acyl-carrier protein] + NADP+ <=> 3-Oxoacyl-[acyl-carrier protein] + NADPH + H+ (R02767, EC 1.1.1.100). Catalysed by 3-oxoacyl-[acyl-carrier protein] reductase: Kkor_0388, Kkor_1188, Kkor_2588.
(3R)-3-Hydroxyacyl-[acyl-carrier protein] <=> trans-2,3-Dehydroacyl-[acyl-carrier protein]. (3R)-3-Hydroxyacyl-[acyl-carrier protein] <=> trans-2,3-Dehydroacyl-[acyl-carrier protein] + H2O (R10208, EC 4.2.1.59). Catalysed by 3-hydroxyacyl-[acyl-carrier protein] dehydratase / trans-2-decenoyl-[acyl-carrier protein] isomerase: Kkor_2090; 3-hydroxyacyl-[acyl-carrier-protein] dehydratase: Kkor_1901.
UDP-N-acetylmuramoyl-L-alanine <=> UDP-N-acetylmuramoyl-L-alanyl-D-glutamate. ATP + UDP-N-acetylmuramoyl-L-alanine + D-Glutamate <=> ADP + Orthophosphate + UDP-N-acetylmuramoyl-L-alanyl-D-glutamate (R02783, EC 6.3.2.9). Catalysed by UDP-N-acetylmuramoylalanine--D-glutamate ligase: Kkor_0687.
UDP-N-acetylmuramoyl-L-alanyl-gamma-D-glutamyl-L-lysine <=> UDPMurNAc(oyl-L-Ala-D-gamma-Glu-L-Lys-D-Ala-D-Ala). ATP + UDP-N-acetylmuramoyl-L-alanyl-gamma-D-glutamyl-L-lysine + D-Alanyl-D-alanine <=> ADP + Orthophosphate + UDPMurNAc(oyl-L-Ala-D-gamma-Glu-L-Lys-D-Ala-D-Ala) (R04573, EC 6.3.2.10). Catalysed by UDP-N-acetylmuramoyl-tripeptide--D-alanyl-D-alanine ligase: Kkor_0685.
UDPMurNAc(oyl-L-Ala-D-gamma-Glu-L-Lys-D-Ala-D-Ala) <=> MurAc(oyl-L-Ala-D-gamma-Glu-L-Lys-D-Ala-D-Ala)-diphospho-undecaprenol. UDPMurNAc(oyl-L-Ala-D-gamma-Glu-L-Lys-D-Ala-D-Ala) + di-trans,poly-cis-Undecaprenyl phosphate <=> UMP + MurAc(oyl-L-Ala-D-gamma-Glu-L-Lys-D-Ala-D-Ala)-diphospho-undecaprenol (R05629, EC 2.7.8.13). Catalysed by phospho-N-acetylmuramoyl-pentapeptide-transferase: Kkor_0686.
MurAc(oyl-L-Ala-D-gamma-Glu-L-Lys-D-Ala-D-Ala)-diphospho-undecaprenol <=> Undecaprenyl-diphospho-N-acetylmuramoyl-(N-acetylglucosamine)-L-alanyl-gamma-D-glutamyl-L-lysyl-D-alanyl-D-alanine. MurAc(oyl-L-Ala-D-gamma-Glu-L-Lys-D-Ala-D-Ala)-diphospho-undecaprenol + UDP-N-acetyl-alpha-D-glucosamine <=> Undecaprenyl-diphospho-N-acetylmuramoyl-(N-acetylglucosamine)-L-alanyl-gamma-D-glutamyl-L-lysyl-D-alanyl-D-alanine + UDP (R05662, EC 2.4.1.227). Catalysed by UDP-N-acetylglucosamine--N-acetylmuramyl-(pentapeptide) pyrophosphoryl-undecaprenol N-acetylglucosamine transferase: Kkor_0689.
XTP <=> Xanthosine 5'-phosphate. XTP + H2O <=> Xanthosine 5'-phosphate + Diphosphate (R02720, EC 3.6.1.66). Catalysed by XTP/dITP diphosphohydrolase: Kkor_0213.
Pantetheine <=> Pantetheine 4'-phosphate. ATP + Pantetheine <=> ADP + Pantetheine 4'-phosphate (R02971, EC 2.7.1.33). Catalysed by type III pantothenate kinase: Kkor_0422.
Leukotriene B4 <=> Leukotriene A4. Leukotriene A4 + H2O <=> Leukotriene B4 (R03057, EC 3.3.2.6). Catalysed by leukotriene-A4 hydrolase: Kkor_1472.
N-Formyl-L-aspartate <=> L-Aspartate. N-Formyl-L-aspartate + H2O <=> Formate + L-Aspartate (R00526, EC 3.5.1.15). Catalysed by aspartoacylase: Kkor_2505.
UDP-N-acetylmuramoyl-L-alanine <=> UDP-N-acetylmuramate. ATP + UDP-N-acetylmuramate + L-Alanine <=> ADP + Orthophosphate + UDP-N-acetylmuramoyl-L-alanine (R03193, EC 6.3.2.8). Catalysed by UDP-N-acetylmuramate--alanine ligase: Kkor_0690.
O-Acetyl-L-homoserine <=> L-Cystathionine. O-Acetyl-L-homoserine + L-Cysteine <=> L-Cystathionine + Acetate (R03217, EC 2.5.1.48). Catalysed by cystathionine gamma-synthase: Kkor_1612.
3'-AMP <=> Adenosine. 3'-AMP + H2O <=> Adenosine + Orthophosphate (R01562, EC 3.1.3.6). Catalysed by 5'/3'-nucleotidase: Kkor_0863.
3'-UMP <=> Uridine. 3'-UMP + H2O <=> Uridine + Orthophosphate (R01877, EC 3.1.3.6). Catalysed by 5'/3'-nucleotidase: Kkor_0863.
Carbamate <=> Carbamoyl phosphate. ATP + Carbamate <=> ADP + Carbamoyl phosphate (R01395, EC 6.3.5.5). Catalysed by carbamoyl-phosphate synthase large subunit: Kkor_2385; carbamoyl-phosphate synthase small subunit: Kkor_2386.
Linoleate <=> Phosphatidylcholine. Phosphatidylcholine + H2O <=> 1-Acyl-sn-glycero-3-phosphocholine + Linoleate (R07064, EC 3.1.1.4). Catalysed by phospholipase A1/A2: Kkor_0588.
Glutaminyl-tRNA <=> L-Glutamine. ATP + L-Glutamine + tRNA(Gln) <=> AMP + Diphosphate + Glutaminyl-tRNA (R03652, EC 6.1.1.18). Catalysed by glutaminyl-tRNA synthetase: Kkor_0486.
Phylloquinone <=> Phylloquinol. Phylloquinone + NADH + H+ <=> Phylloquinol + NAD+ (R03816, EC 1.6.5.2). Catalysed by NAD(P)H dehydrogenase (quinone): Kkor_1637, Kkor_1739.
3'-CMP <=> Cytidine. 3'-CMP + H2O <=> Cytidine + Orthophosphate (R02370, EC 3.1.3.6). Catalysed by 5'/3'-nucleotidase: Kkor_0863.
3-Hydroxyisovaleryl-CoA <=> 3-Methylcrotonyl-CoA. 3-Hydroxyisovaleryl-CoA <=> 3-Methylcrotonyl-CoA + H2O (R04137, EC 4.2.1.17). Catalysed by 3-hydroxyacyl-CoA dehydrogenase / enoyl-CoA hydratase / 3-hydroxybutyryl-CoA epimerase: Kkor_1978; 3-hydroxyacyl-CoA dehydrogenase / enoyl-CoA hydratase / 3-hydroxybutyryl-CoA epimerase / enoyl-CoA isomerase: Kkor_0013.
(2S,3S)-3-Hydroxy-2-methylbutanoyl-CoA <=> 2-Methylacetoacetyl-CoA. (2S,3S)-3-Hydroxy-2-methylbutanoyl-CoA + NAD+ <=> 2-Methylacetoacetyl-CoA + NADH + H+ (R04203, EC 1.1.1.35). Catalysed by 3-hydroxyacyl-CoA dehydrogenase / enoyl-CoA hydratase / 3-hydroxybutyryl-CoA epimerase: Kkor_1978; 3-hydroxyacyl-CoA dehydrogenase / enoyl-CoA hydratase / 3-hydroxybutyryl-CoA epimerase / enoyl-CoA isomerase: Kkor_0013.
(2S,3S)-3-Hydroxy-2-methylbutanoyl-CoA <=> 2-Methylbut-2-enoyl-CoA. (2S,3S)-3-Hydroxy-2-methylbutanoyl-CoA <=> 2-Methylbut-2-enoyl-CoA + H2O (R04204, EC 4.2.1.17). Catalysed by 3-hydroxyacyl-CoA dehydrogenase / enoyl-CoA hydratase / 3-hydroxybutyryl-CoA epimerase: Kkor_1978; 3-hydroxyacyl-CoA dehydrogenase / enoyl-CoA hydratase / 3-hydroxybutyryl-CoA epimerase / enoyl-CoA isomerase: Kkor_0013.
2-Methylbut-2-enoyl-CoA <=> (S)-2-Methylbutanoyl-CoA. (S)-2-Methylbutanoyl-CoA + Acceptor <=> 2-Methylbut-2-enoyl-CoA + Reduced acceptor (R03172, EC 1.3.8.1). Catalysed by butyryl-CoA dehydrogenase: Kkor_1059.
Se-Methyl-L-selenocysteine <=> Methaneselenol. Se-Methyl-L-selenocysteine + H2O <=> Pyruvate + Ammonia + Methaneselenol (R09366, EC 4.4.1.1). Catalysed by cystathionine gamma-lyase: Kkor_1765.
L-Selenocysteine <=> L-Selenocystathionine. O-Phosphorylhomoserine + L-Selenocysteine <=> L-Selenocystathionine + Orthophosphate (R04944, EC 2.5.1.48). Catalysed by cystathionine gamma-synthase: Kkor_1612.
Selenohomocysteine <=> L-Selenomethionine. Selenohomocysteine + 5-Methyltetrahydropteroyltri-L-glutamate <=> L-Selenomethionine + Tetrahydropteroyltri-L-glutamate (R09365, EC 2.1.1.13). Catalysed by 5-methyltetrahydrofolate--homocysteine methyltransferase: Kkor_1605.
L-Selenomethionine <=> Methaneselenol. L-Selenomethionine + H2O <=> Methaneselenol + Ammonia + 2-Oxobutanoate (R04770, EC 4.4.1.1, 4.4.1.11). Catalysed by cystathionine gamma-lyase: Kkor_1765; methionine-gamma-lyase: Kkor_1449.
L-Selenomethionine <=> Selenomethionyl-tRNA(Met). ATP + L-Selenomethionine + tRNA(Met) <=> AMP + Diphosphate + Selenomethionyl-tRNA(Met) (R04773, EC 6.1.1.10). Catalysed by methionyl-tRNA synthetase: Kkor_1692.
L-Selenocysteine <=> L-Selenocystathionine. O-Succinyl-L-homoserine + L-Selenocysteine <=> L-Selenocystathionine + Succinate (R04946, EC 2.5.1.48). Catalysed by cystathionine gamma-synthase: Kkor_1612.
Guanosine 3'-phosphate <=> Guanosine. Guanosine 3'-phosphate + H2O <=> Guanosine + Orthophosphate (R02148, EC 3.1.3.6). Catalysed by 5'/3'-nucleotidase: Kkor_0863.
trans-3-Chloroallyl aldehyde <=> trans-3-Chloro-2-propene-1-ol. trans-3-Chloro-2-propene-1-ol + NAD+ <=> trans-3-Chloroallyl aldehyde + NADH + H+ (R05233, EC 1.1.1.1). Catalysed by S-(hydroxymethyl)glutathione dehydrogenase / alcohol dehydrogenase: Kkor_2048.
cis-3-Chloroallyl aldehyde <=> cis-3-Chloro-2-propene-1-ol. cis-3-Chloro-2-propene-1-ol + NAD+ <=> cis-3-Chloroallyl aldehyde + NADH + H+ (R05234, EC 1.1.1.1). Catalysed by S-(hydroxymethyl)glutathione dehydrogenase / alcohol dehydrogenase: Kkor_2048.
L-Allothreonine <=> Glycine. L-Allothreonine <=> Glycine + Acetaldehyde (R06171, EC 4.1.2.48). Catalysed by threonine aldolase: Kkor_1108.
1-(1-Alkenyl)-sn-glycero-3-phosphoethanolamine <=> O-1-Alk-1-enyl-2-acyl-sn-glycero-3-phosphoethanolamine. O-1-Alk-1-enyl-2-acyl-sn-glycero-3-phosphoethanolamine + H2O <=> 1-(1-Alkenyl)-sn-glycero-3-phosphoethanolamine + Carboxylate (R07379, EC 3.1.1.4). Catalysed by phospholipase A1/A2: Kkor_0588.
L-Allothreonine <=> L-2-Amino-3-oxobutanoic acid. L-Allothreonine + NADP+ <=> L-2-Amino-3-oxobutanoic acid + NADPH + H+ (R10851, EC 1.1.1.381). Catalysed by 3-hydroxy acid dehydrogenase / malonic semialdehyde reductase: Kkor_2433.
(S)-2-Aminobutanoate <=> gamma-L-Glutamyl-L-2-aminobutyrate. ATP + L-Glutamate + (S)-2-Aminobutanoate <=> ADP + Orthophosphate + gamma-L-Glutamyl-L-2-aminobutyrate (R10993, EC 6.3.2.2). Catalysed by glutamate---cysteine ligase: Kkor_0816.
gamma-L-Glutamyl-L-2-aminobutyrate <=> Ophthalmate. ATP + gamma-L-Glutamyl-L-2-aminobutyrate + Glycine <=> ADP + Orthophosphate + Ophthalmate (R10994, EC 6.3.2.3). Catalysed by glutathione synthase: Kkor_0224.
H. pylori KDO2-lipid IVA <=> Stearoyl-KDO2-lipid IVA. Octadecanoyl-[acyl-carrier protein] + H. pylori KDO2-lipid IVA <=> Stearoyl-KDO2-lipid IVA + Acyl-carrier protein (R12193, EC 2.3.1.-). Catalysed by Kdo2-lipid IVA lauroyltransferase/acyltransferase: Kkor_2329, Kkor_2623.
Acyl-[acyl-carrier protein] <=> Acyl phosphate. Acyl-[acyl-carrier protein] + Orthophosphate <=> Acyl phosphate + Acyl-carrier protein (R12240, EC 2.3.1.274). Catalysed by phosphate acyltransferase: Kkor_1185.
Acyl-[acyl-carrier protein] + Malonyl-[acyl-carrier protein] <=> 3-Oxoacyl-[acyl-carrier protein] + CO2 + Acyl-carrier protein (R02768, EC 2.3.1.179, 2.3.1.41). Catalysed by 3-oxoacyl-[acyl-carrier-protein] synthase I: Kkor_2091, Kkor_2586; 3-oxoacyl-[acyl-carrier-protein] synthase II: Kkor_1190, Kkor_2589.

[Other genes on the map]
Kkor_0534: cytochrome c oxidase, cbb3-type, subunit I [K00404; EC 7.1.1.9]
Kkor_0535: cytochrome c oxidase, cbb3-type, subunit II [K00405]
Kkor_0537: cytochrome c oxidase, cbb3-type, subunit III [K00406]
Kkor_0536: Cbb3-type cytochrome oxidase component [K00407]
Kkor_0667: ubiquinol-cytochrome c reductase, iron-sulfur subunit [K00411; EC 7.1.1.8]
Kkor_1289: ubiquinol-cytochrome c reductase, iron-sulfur subunit [K00411; EC 7.1.1.8]
Kkor_0668: cytochrome b/b6 domain protein [K00412]
Kkor_0669: cytochrome c1 [K00413]
Kkor_1110: Stearoyl-CoA 9-desaturase [K00507; EC 1.14.19.1]
Kkor_2378: Stearoyl-CoA 9-desaturase [K00507; EC 1.14.19.1]
Kkor_2634: ATP synthase F0, A subunit [K02108]
Kkor_2632: ATP synthase F0, B subunit [K02109]
Kkor_2633: ATP synthase F0, C subunit [K02110]
Kkor_2630: ATP synthase F1, alpha subunit [K02111; EC 7.1.2.2, 7.2.2.1]
Kkor_2628: ATP synthase F1, beta subunit [K02112; EC 7.1.2.2, 7.2.2.1]
Kkor_2631: ATP synthase F1, delta subunit [K02113]
Kkor_2627: ATP synthase F1, epsilon subunit [K02114]
Kkor_2629: ATP synthase F1, gamma subunit [K02115]
Kkor_0280: cytochrome c oxidase assembly protein CtaG/Cox11 [K02258]
Kkor_0279: cytochrome c oxidase, subunit I [K02274; EC 7.1.1.9]
Kkor_0278: cytochrome c oxidase, subunit II [K02275; EC 7.1.1.9]
Kkor_0281: cytochrome c oxidase subunit III [K02276; EC 7.1.1.9]
Kkor_0683: Peptidoglycan glycosyltransferase [K03587; EC 3.4.16.4]
Kkor_0373: penicillin-binding protein 1B [K05365; EC 2.4.99.28, 3.4.16.4]
Kkor_2246: penicillin-binding protein, 1A family [K05366; EC 2.4.99.28, 3.4.16.4]
Kkor_1066: penicillin-binding protein 1C [K05367; EC 2.4.99.28]
Kkor_0329: penicillin-binding protein 2 [K05515; EC 3.4.16.4]
Kkor_0333: Serine-type D-Ala-D-Ala carboxypeptidase [K07258; EC 3.4.16.4]
Kkor_0158: cytochrome c class I [K08738]
Kkor_1701: 2-(all-trans-polyprenyl)phenol 6-hydroxylase (prephenate) accessory factor UbiT [K24843]

The pathway described above: Metabolic pathways - Kangiella koreensis
KEGG pathway kko01100

[Modules complete in this genome]
Serine biosynthesis, glycerate-3P => serine (M00020)
Cysteine biosynthesis, serine => cysteine (M00021)
Shikimate pathway, phosphoenolpyruvate + erythrose-4P => chorismate (M00022)
Tryptophan biosynthesis, chorismate => tryptophan (M00023)
Riboflavin biosynthesis, plants and bacteria, GTP => riboflavin/FMN/FAD (M00125)
Ornithine biosynthesis, glutamate => ornithine (M00028)
Methionine degradation (M00035)
De novo purine biosynthesis, PRPP + glutamine => IMP (M00048)
Adenine ribonucleotide biosynthesis, IMP => ADP,ATP (M00049)
Guanine ribonucleotide biosynthesis, IMP => GDP,GTP (M00050)
Pyrimidine ribonucleotide biosynthesis, UMP => UDP/UTP,CDP/CTP (M00052)
Cytochrome c oxidase, cbb3-type (M00156)
Deoxyribonucleotide biosynthesis, ADP/GDP/CDP/UDP => dATP/dGTP/dCTP/dUTP (M00053)
beta-Oxidation, acyl-CoA synthesis (M00086)
CMP-KDO biosynthesis, ribulose-5P => CMP-KDO (M00063)
Cysteine biosynthesis, homocysteine + serine => cysteine (M00338)
Histidine degradation, histidine => N-formiminoglutamate => glutamate (M00045)
NADH:quinone oxidoreductase, prokaryotes (M00144)
Succinate dehydrogenase, prokaryotes (M00149)
Citrate cycle, first carbon oxidation, oxaloacetate => 2-oxoglutarate (M00010)
Citrate cycle, second carbon oxidation, 2-oxoglutarate => oxaloacetate (M00011)
Glycolysis, core module involving three-carbon compounds (M00002)
PRPP biosynthesis, ribose-5P => PRPP (M00005)
NAD biosynthesis, aspartate => quinolinate => NAD (M00115)
Ubiquinone biosynthesis, prokaryotes, chorismate (+ polyprenyl-PP) => ubiquinol (M00117)
Glutathione biosynthesis, glutamate => glutathione (M00118)
Citrate cycle (TCA cycle, Krebs cycle) (M00009)
Proline biosynthesis, glutamate => proline (M00015)
Lysine biosynthesis, succinyl-DAP pathway, aspartate => lysine (M00016)
Coenzyme A biosynthesis, pantothenate => CoA (M00120)
Heme biosynthesis, plants and bacteria, glutamate => heme (M00121)
Biotin biosynthesis, pimeloyl-ACP/CoA => biotin (M00123)
Assimilatory sulfate reduction, sulfate => H2S (M00176)
Cytochrome bc1 complex respiratory unit (M00151)
Cytochrome c oxidase, prokaryotes (M00155)
Glycine cleavage system (M00621)
F-type ATPase, prokaryotes and chloroplasts (M00157)
Leucine biosynthesis, 2-oxoisovalerate => 2-oxoisocaproate (M00432)
Fatty acid biosynthesis, initiation (M00082)
Fatty acid biosynthesis, elongation (M00083)
Pyruvate oxidation, pyruvate => acetyl-CoA (M00307)
beta-Oxidation (M00087)
Phosphatidylethanolamine (PE) biosynthesis, PA => PS => PE (M00093)
Siroheme biosynthesis, glutamyl-tRNA => siroheme (M00846)
Arginine biosynthesis, glutamate => acetylcitrulline => arginine (M00845)
Lipoic acid biosynthesis, plants and bacteria, octanoyl-ACP => dihydrolipoyl-E2/H (M00881)
Molybdenum cofactor biosynthesis, GTP => molybdenum cofactor (M00880)
Proline degradation, proline => glutamate (M00970)
UDP-GlcNAc biosynthesis, prokaryotes, Fru-6P => UDP-GlcNAc (M00909)
Aerobactin biosynthesis, lysine => aerobactin (M00918)
Ubiquinone biosynthesis, O2-independent, prokaryotes, chorismate (+ polyprenyl-PP) => ubiquinol (M00989)
UDP-MurNAc biosynthesis, Fru-6P => UDP-MurNAc (M00995)
UDP-ManNAcA biosynthesis, UDP-GlcNAc => UDP-ManNAcA (M01014)
UDP-MurNAc biosynthesis, anhMurNAc => UDP-MurNAc (M00996)
Methylcitrate cycle (M00982)

[Related pathways]
Glycolysis / Gluconeogenesis; Citrate cycle (TCA cycle); Pentose phosphate pathway; Fructose and mannose metabolism; Galactose metabolism; Fatty acid biosynthesis; Fatty acid degradation; Ubiquinone and other terpenoid-quinone biosynthesis; Oxidative phosphorylation; Arginine biosynthesis; Purine metabolism; Pyrimidine metabolism; Alanine, aspartate and glutamate metabolism; Glycine, serine and threonine metabolism; Monobactam biosynthesis; Cysteine and methionine metabolism; Valine, leucine and isoleucine degradation; Valine, leucine and isoleucine biosynthesis; Lysine biosynthesis; Lysine degradation; Arginine and proline metabolism; Carbapenem biosynthesis; Histidine metabolism; Tyrosine metabolism; Phenylalanine metabolism; Benzoate degradation; Tryptophan metabolism; Phenylalanine, tyrosine and tryptophan biosynthesis; Novobiocin biosynthesis; beta-Alanine metabolism; Taurine and hypotaurine metabolism; Selenocompound metabolism; Cyanoamino acid metabolism; D-Amino acid metabolism; Glutathione metabolism; Amino sugar and nucleotide sugar metabolism; Streptomycin biosynthesis; Lipopolysaccharide biosynthesis; O-Antigen nucleotide sugar biosynthesis; O-Antigen repeat unit biosynthesis; Exopolysaccharide biosynthesis; Peptidoglycan biosynthesis; Teichoic acid biosynthesis; Glycerolipid metabolism; Inositol phosphate metabolism; Glycerophospholipid metabolism; Ether lipid metabolism; Arachidonic acid metabolism; alpha-Linolenic acid metabolism; Pyruvate metabolism; Xylene degradation; Chloroalkane and chloroalkene degradation; Naphthalene degradation; Aminobenzoate degradation; Glyoxylate and dicarboxylate metabolism; Propanoate metabolism; Styrene degradation; Butanoate metabolism; C5-Branched dibasic acid metabolism; One carbon pool by folate; Methane metabolism; Carbon fixation by Calvin cycle; Other carbon fixation pathways; Thiamine metabolism; Riboflavin metabolism; Vitamin B6 metabolism; Nicotinate and nicotinamide metabolism; Pantothenate and CoA biosynthesis; Biotin metabolism; Lipoic acid metabolism; Folate biosynthesis; Porphyrin metabolism; Terpenoid backbone biosynthesis; Pinene, camphor and geraniol degradation; Nitrogen metabolism; Sulfur metabolism; Caprolactam degradation; Biosynthesis of various other secondary metabolites; Biosynthesis of various plant secondary metabolites; Biosynthesis of unsaturated fatty acids
